Oxidative Phosphorylation in Pseudomonas massiliensis CB1
Subsystem of EMBL GEMs Pseudomonas massiliensis CB1, a genome-scale metabolic model of Pseudomonas massiliensis CB1. It holds 19 reactions and 50 genes.
The model file names no subsystems; reactions are grouped by the subsystem or pathway that their identifiers have in BiGG, VMH, KEGG or MetaCyc, so a group may be only a fragment of its pathway.

reaction | equation | compartment | EC | gene rule | PMID
ATP synthase (four protons for one ATP) (periplasm) | ADP [cytosol] + Phosphate [cytosol] + 4 H+ [periplasm] => ATP [cytosol] + 3 H+ [cytosol] + H2O [cytosol] | several | 3.6.3.14 | WP_003097235.1 and WP_040260393.1 and WP_040260395.1 and WP_040260396.1 and WP_040260397.1 and WP_040260398.1 and WP_040260399.1 and WP_040260400.1 | -
Cytochrome oxidase bd (ubiquinol-8: 2 protons) (periplasm) | 2 H+ [cytosol] + 0.5 O2 [cytosol] + Ubiquinol-8 [cytosol] => H2O [cytosol] + Ubiquinone-8 [cytosol] + 2 H+ [periplasm] | several | - | WP_040261635.1 and WP_040261636.1 | -
Cytochrome oxidase bo3 (ubiquinol-8: 4 protons) (periplasm) | 4 H+ [cytosol] + 0.5 O2 [cytosol] + Ubiquinol-8 [cytosol] => H2O [cytosol] + Ubiquinone-8 [cytosol] + 4 H+ [periplasm] | several | - | WP_040261201.1 and WP_040261202.1 and WP_040261203.1 and WP_052469223.1 | -
L-Lactate dehydrogenase (ubiquinone) | L-Lactate + Ubiquinone-8 => Pyruvate + Ubiquinol-8 | cytosol | 1.1.2.3 | WP_040259336.1 and WP_040259337.1 and WP_040259338.1 | -
Pyruvate oxidase | H2O + Pyruvate + Ubiquinone-8 => Acetate + CO2 + Ubiquinol-8 | cytosol | - | WP_040263132.1 | -
L-Lactate dehydrogenase (menaquinone) | L-Lactate + Menaquinone 8 => Menaquinol 8 + Pyruvate | cytosol | 1.1.2.3 | WP_040259336.1 and WP_040259337.1 and WP_040259338.1 | -
NADH dehydrogenase (menaquinone-8 & 0 protons) | H+ + Menaquinone 8 + NADH => Menaquinol 8 + NAD+ | cytosol | - | WP_040263832.1 | -
NADH dehydrogenase (ubiquinone-8 & 3 protons) (periplasm) | 4 H+ [cytosol] + NADH [cytosol] + Ubiquinone-8 [cytosol] => NAD+ [cytosol] + Ubiquinol-8 [cytosol] + 3 H+ [periplasm] | several | 1.6.5.3 | WP_040263804.1 and WP_040263806.1 and WP_040263808.1 and WP_040263809.1 and WP_040263811.1 and WP_040263813.1 and WP_040263815.1 and WP_040263817.1 and WP_040263820.1 and WP_040263822.1 and WP_040263824.1 and WP_040263826.1 and WP_040263828.1 | -
NADH dehydrogenase (ubiquinone-8 ) | H+ + NADH + Ubiquinone-8 => NAD+ + Ubiquinol-8 | cytosol | - | WP_040261699.1 | -
NADPH Quinone Reductase (Ubiquinone-8) | H+ + NADPH + Ubiquinone-8 => NADP+ + Ubiquinol-8 | cytosol | - | WP_040259290.1 or WP_040260438.1 or WP_040263356.1 | -
NADPH Quinone Reductase (Menaquinone-8) | H+ + Menaquinone 8 + NADPH => Menaquinol 8 + NADP+ | cytosol | - | WP_040259290.1 or WP_040263832.1 | -
NADPH Quinone Reductase (2-Demethylmenaquinone-8) | 2-Demethylmenaquinone 8 + H+ + NADPH => 2-Demethylmenaquinol 8 + NADP+ | cytosol | - | WP_040259290.1 | -
NAD transhydrogenase | NAD+ + NADPH => NADH + NADP+ | cytosol | 1.6.1.3 | WP_040260705.1 or (WP_040260507.1 and WP_040260508.1) or (WP_040260507.1 and WP_040260509.1) | -
Nitrite Reductase (NADH) | 5 H+ + 3 NADH + Nitrite => 2 H2O + 3 NAD+ + Ammonium | cytosol | 1.7.1.4 | WP_040262228.1 and WP_040262229.1 | -
QRr | H+ + NADPH + Ubiquinone => NADP+ + Ubiquinol | cytosol | - | WP_040262235.1 | -
Succinate dehydrogenase (irreversible) | Ubiquinone-8 + Succinate => Fumarate + Ubiquinol-8 | cytosol | - | WP_040262762.1 and WP_040262764.1 and WP_040264195.1 and WP_040264197.1 | -
NAD(P) transhydrogenase | NADH [cytosol] + NADP+ [cytosol] + 2 H+ [extracellular space] => 2 H+ [cytosol] + NAD+ [cytosol] + NADPH [cytosol] | several | 1.6.1.1 | WP_040260507.1 and WP_040260509.1 | -
NAD(P) transhydrogenase (periplasm) | NADH [cytosol] + NADP+ [cytosol] + 2 H+ [periplasm] => 2 H+ [cytosol] + NAD+ [cytosol] + NADPH [cytosol] | several | 1.6.1.1 | WP_040260507.1 and WP_040260509.1 | -
Thioredoxin reductase (NADPH) | H+ + NADPH + Oxidized thioredoxin => NADP+ + Reduced thioredoxin | cytosol | 1.8.1.9 | WP_040261297.1 or WP_040261539.1 or WP_040263393.1 | -